One subsystem of Nocardia farcinica IFM 10152 SEED model (ModelSEED/ProjectNotebooks), a genome-scale metabolic model of Nocardia farcinica IFM 10152: 6 reactions and 5 genes.

- ATP + Glycerol <=> ADP + Glycerol-3-phosphate in the cytosol. ATP:glycerol 3-phosphotransferase (EC 2.7.1.30), encoded by peg.1008.
- H2O + Glycerophosphoethanolamine <=> Glycerol-3-phosphate + Aminoethanol in the cytosol. sn-Glycero-3-phosphoethanolamine glycerophosphohydrolase (EC 3.1.4.2), encoded by peg.202.
- NAD + Glycerol-3-phosphate <=> NADH + H+ + Glycerone-phosphate in the cytosol. sn-Glycerol-3-phosphate:NAD+ 2-oxidoreductase (EC 1.1.1.8), encoded by peg.4055.
- FAD + Glycerol-3-phosphate <=> Glycerone-phosphate + FADH2 in the cytosol. sn-Glycerol-3-phosphate:(acceptor) 2-oxidoreductase (EC 1.1.99.5), encoded by (peg.1009) or (peg.1372).
- NADP + Glycerol-3-phosphate <=> NADPH + H+ + Glycerone-phosphate in the cytosol. sn-Glycerol-3-phosphate:NADP+ 2-oxidoreductase (EC 1.1.1.94), encoded by peg.4055.
- H2O + Glycerophosphocholine <=> Glycerol-3-phosphate + Choline in the cytosol. sn-Glycero-3-phosphocholine glycerophosphohydrolase (EC 3.1.4.2), encoded by peg.202.

Subsystem: Glycerol and Glycerol-3-phosphate Uptake and Utilization